Sulfur metabolism in Helicobacter pylori BM012A
Subsystem of 1407462.3 (emmamglass/Bacterial_Pathogens_GENRE_Database), a genome-scale metabolic model of Helicobacter pylori BM012A. It holds 4 reactions and 2 genes.
The model file names no subsystems; reactions are grouped by the subsystem or pathway that their identifiers have in BiGG, VMH, KEGG or MetaCyc, so a group may be only a fragment of its pathway.
The model names genes by KEGG entries, such as capn:CBG49_08815. These are probably homologs, not this organism's own genes.

1. 3'-Phospho-5'-Adenylyl Sulfate 3'-Phosphohydrolase (rxn33222_c), EC 3.1.3.7
   H2O + 3-phosphoadenylylsulfate => Phosphate + APS  (cytosol)
   Genes: capn:CBG49_08815

2. dimethyl sulfide:menaquinone oxidoreductase (rxn16343_c), EC 1.8.5.3
   Methyl sulfide + H2O + mql7 <=> DMSO + Menaquinol  (cytosol)
   Genes: baci:B1NLA3E_19170

3. rxn40040_c
   5 H2O + 8 Cytochrome c3+ + H2S2O3 <=> 2 Sulfate + 11 H+ + 8 Cytochrome c2+  (cytosol)

4. Hydrogen-sulfide:ferredoxin oxidoreductase (rxn14057_c), EC 1.8.7.1
   3 H2O + H2S + 6 Oxidizedferredoxin <=> 6 H+ + Sulfite + 6 Reducedferredoxin  (cytosol)

Genes: capn:CBG49_08815, baci:B1NLA3E_19170